# Cardiolipin Biosynthesis CL(i-13:0/a-25:0/a-15:0/i-13:0) (SMP0056603, PW057521)

Organism: Homo sapiens
Category: Disease

## Description
Cardiolipin (CL) is an important component of the inner mitochondrial membrane where it constitutes about 20% of the total lipid composition. It is essential for the optimal function of numerous enzymes that are involved in mitochondrial energy metabolism. (Wikipedia) Cardiolipin biosynthesis occurs mainly in the mitochondria, but there also exists an alternative synthesis route for CDP-diacylglycerol that takes place in the endoplasmic reticulum. This second route may supplement this pathway. All membrane-localized enzymes are coloured dark green in the image. First, dihydroxyacetone phosphate (or glycerone phosphate) from glycolysis is used by the cytosolic enzyme glycerol-3-phosphate dehydrogenase [NAD(+)] to synthesize sn-glycerol 3-phosphate. Second, the mitochondrial outer membrane enzyme glycerol-3-phosphate acyltransferase esterifies an acyl-group to the sn-1 position of sn-glycerol 3-phosphate to form 1-acyl-sn-glycerol 3-phosphate (lysophosphatidic acid or LPA). Third, the enzyme 1-acyl-sn-glycerol-3-phosphate acyltransferase converts LPA into phosphatidic acid (PA or 1,2-diacyl-sn-glycerol 3-phosphate) by esterifying an acyl-group to the sn-2 position of the glycerol backbone. PA is then transferred to the inner mitochondrial membrane to continue cardiolipin synthesis. Fourth, magnesium-dependent phosphatidate cytidylyltransferase catalyzes the conversion of PA into CDP-diacylglycerol. Fifth, CDP-diacylglycerol--glycerol-3-phosphate 3-phosphatidyltransferase synthesizes phosphatidylglycerophosphate (PGP). Sixth, phosphatidylglycerophosphatase and protein-tyrosine phosphatase dephosphorylates PGP to form phosphatidylglycerol (PG). Last, cardiolipin synthase catalyzes the synthesis of cardiolipin by transferring a phosphatidyl group from a second CDP-diacylglycerol to PG. It requires a divalent metal cation cofactor. Newly synthesized cardiolipins undergo remodeling, a process carried out by the enzyme tafazzin. A mutated tafazzin gene disrupts this post-synthetic remodeling and causes Barth syndrome (BTHS), an X-linked human disease (PMID: 16973164). BTHS patients seem to lack acyl specificity and consequently, many potential cardiolipin species can exist (PMID: 16226238).

## Steps
1. NADH + Dihydroxyacetone phosphate + Hydrogen Ion => NAD + Glycerol 3-phosphate; enzyme: Glycerol-3-phosphate dehydrogenase [NAD(+)], cytoplasmic (GPD1)
2. Isotridecanoyl-CoA + Glycerol 3-phosphate => Coenzyme A + LPA(i-13:0/0:0); enzyme: Glycerol-3-phosphate acyltransferase 1, mitochondrial (GPAM)
3. LPA(i-13:0/0:0) + Anteisopentacosanoyl-CoA => Coenzyme A + PA(i-13:0/a-25:0); enzyme: 1-acyl-sn-glycerol-3-phosphate acyltransferase epsilon (AGPAT5)
4. Cytidine triphosphate + PA(i-13:0/a-25:0) => CDP-DG(i-13:0/a-25:0) + Pyrophosphate; enzyme: Phosphatidate cytidylyltransferase 2 (CDS2); EC 2.7.7.41
5. CDP-DG(i-13:0/a-25:0) + Glycerol 3-phosphate => Cytidine monophosphate + PGP(i-13:0/a-25:0); enzyme: CDP-diacylglycerol--glycerol-3-phosphate 3-phosphatidyltransferase, mitochondrial (PGS1); EC 2.7.8.5
6. Water + PGP(i-13:0/a-25:0) => PG(i-13:0/a-25:0) + Phosphate; enzyme: Phosphatidylglycerophosphatase and protein-tyrosine phosphatase 1 (PTPMT1)
7. CDP-DG(a-15:0/i-13:0) + PG(i-13:0/a-25:0) => Cytidine monophosphate + CL(i-13:0/a-25:0/a-15:0/i-13:0); enzyme: Cardiolipin synthase (CRLS1)

## Linked pathways
Glycolysis via Dihydroxyacetone phosphate

## Proteins
Phosphatidate cytidylyltransferase 2 (CDS2, O95674); Cardiolipin synthase (CRLS1, Q9UJA2); CDP-diacylglycerol--glycerol-3-phosphate 3-phosphatidyltransferase, mitochondrial (PGS1, Q32NB8); Glycerol-3-phosphate acyltransferase 1, mitochondrial (GPAM, Q9HCL2); Glycerol-3-phosphate dehydrogenase [NAD(+)], cytoplasmic (GPD1, P21695); Phosphatidylglycerophosphatase and protein-tyrosine phosphatase 1 (PTPMT1, Q8WUK0); 1-acyl-sn-glycerol-3-phosphate acyltransferase epsilon (AGPAT5, Q9NUQ2)

## Metabolites
Anteisopentacosanoyl-CoA; CDP-DG(a-15:0/i-13:0); CDP-DG(i-13:0/a-25:0); CL(i-13:0/a-25:0/a-15:0/i-13:0); Coenzyme A; Cytidine monophosphate; Cytidine triphosphate; Dihydroxyacetone phosphate; Glycerol 3-phosphate; Hydrogen Ion; Isotridecanoyl-CoA; LPA(i-13:0/0:0); NAD; NADH; PA(i-13:0/a-25:0); PG(i-13:0/a-25:0); PGP(i-13:0/a-25:0); Phosphate; Pyrophosphate; Water

## References
PMID 16678169, PMID 21173190, PMID 22409430, PMID 18238778, PMID 16460752, PMID 24549054, PMID 7772607, PMID 14702039, PMID 17974005